Starch and sucrose metabolism - Lactobacillus amylovorus GRL1118
KEGG pathway lay00500
Organism: Lactobacillus amylovorus GRL1118 (Prokaryotes > Bacteria > Bacilli > Lactobacillus)
Genes are placed on KEGG's reference pathway by orthology. The organism may not use every step.
Class: Metabolism > Carbohydrate metabolism

## Glycogen biosynthesis, glucose-1P => glycogen/starch (module M00854, complete in this genome)
(1) D-Glucose 1-phosphate => UDP-glucose. UTP + D-Glucose 1-phosphate <=> Diphosphate + UDP-glucose (R00289, EC 2.7.7.9). Catalysed by UTP--glucose-1-phosphate uridylyltransferase: LAB52_03090, LAB52_08510.
(2) UDP-glucose => Amylose. Reaction R00292. No gene is listed for this step.
(3) From the substrate of step 1: D-Glucose 1-phosphate => ADP-glucose. ATP + D-Glucose 1-phosphate <=> Diphosphate + ADP-glucose (R00948, EC 2.7.7.27). Catalysed by glucose-1-phosphate adenylyltransferase: glgC (LAB52_03360), LAB52_03365.
(4) ADP-glucose => Amylose. ADP-glucose + Amylose <=> ADP + Amylose (R02421, EC 2.4.1.21). Catalysed by starch synthase: glgA (LAB52_03370).
(5) Amylose <=> Starch (R02110, EC 2.4.1.18). Catalysed by 1,4-alpha-glucan branching enzyme: LAB52_03355.

## Glycogen degradation, glycogen => glucose-6P (module M00855, partly present)
(1) Starch => D-Glucose 1-phosphate. Starch + Orthophosphate <=> Amylose + D-Glucose 1-phosphate (R02111, EC 2.4.1.1). Catalysed by glycogen phosphorylase: LAB52_03375; pullulanase: LAB52_02440.
(2) D-Glucose 1-phosphate <=> D-Glucose 6-phosphate (R08639, EC 5.4.2.2). Catalysed by phosphoglucomutase: LAB52_03385.

## Further reactions
beta-D-Glucose 1-phosphate <=> D-Glucose 6-phosphate (R11310, EC 5.4.2.6). Catalysed by beta-phosphoglucomutase: LAB52_09190.
D-Glucose 6-phosphate <=> D-Fructose 6-phosphate (R00771, EC 5.3.1.9). Catalysed by glucose-6-phosphate isomerase: pgi (LAB52_03770).
alpha,alpha'-Trehalose 6-phosphate => D-Glucose + D-Glucose 6-phosphate. H2O + alpha,alpha'-Trehalose 6-phosphate <=> D-Glucose + D-Glucose 6-phosphate (R00837, EC 3.2.1.122). Catalysed by maltose-6'-phosphate glucosidase: LAB52_08465.
alpha,alpha-Trehalose => alpha,alpha'-Trehalose 6-phosphate. alpha,alpha-Trehalose + Protein N(pi)-phospho-L-histidine <=> alpha,alpha'-Trehalose 6-phosphate + Protein histidine (R02780, EC 2.7.1.201). Catalysed by sugar PTS system EIIA component: LAB52_03015, LAB52_08555.
Cellobiose => 6-Phospho-beta-D-glucosyl-(1,4)-D-glucose. Protein N(pi)-phospho-L-histidine + Cellobiose <=> Protein histidine + 6-Phospho-beta-D-glucosyl-(1,4)-D-glucose (R11172, EC 2.7.1.205). Catalysed by cellobiose PTS system EIIA component: LAB52_04370; cellobiose PTS system EIIB component: LAB52_04365; cellobiose PTS system EIIC component: LAB52_01170, celD (LAB52_04380), LAB52_03055, LAB52_04425, LAB52_04925, LAB52_09380.
6-Phospho-beta-D-glucosyl-(1,4)-D-glucose => D-Glucose 6-phosphate + D-Glucose. 6-Phospho-beta-D-glucosyl-(1,4)-D-glucose + H2O <=> D-Glucose + D-Glucose 6-phosphate (R00839, EC 3.2.1.86). Catalysed by 6-phospho-beta-glucosidase: LAB52_01160, LAB52_03600, LAB52_04355, LAB52_04410, LAB52_04430.
Starch <=> Dextrin + Maltose (R02112, EC 3.2.1.133). Catalysed by cyclomaltodextrinase / maltogenic alpha-amylase / neopullulanase: LAB52_09200, LAB52_03380.
Maltose => D-Glucose. Maltose + H2O <=> 2 D-Glucose (R00028, EC 3.2.1.20). Catalysed by alpha-glucosidase: LAB52_08920, LAB52_09205.
Maltose => D-Glucose + beta-D-Glucose 1-phosphate. Maltose + Orthophosphate <=> D-Glucose + beta-D-Glucose 1-phosphate (R01555, EC 2.4.1.8). Catalysed by maltose phosphorylase: LAB52_09195.
Maltose => Maltose 6'-phosphate. Protein N(pi)-phospho-L-histidine + Maltose <=> Protein histidine + Maltose 6'-phosphate (R04111, EC 2.7.1.208). Catalysed by alpha-glucoside PTS system EIICB component: LAB52_03000; sugar PTS system EIIA component: LAB52_03015, LAB52_08555.
Maltose 6'-phosphate => D-Glucose + D-Glucose 6-phosphate. H2O + Maltose 6'-phosphate <=> D-Glucose + D-Glucose 6-phosphate (R00838, EC 3.2.1.122). Catalysed by maltose-6'-phosphate glucosidase: LAB52_08465.
Cyclomaltodextrin => Maltodextrin. Cyclomaltodextrin + H2O <=> Maltodextrin (R03122, EC 3.2.1.54). Catalysed by cyclomaltodextrinase / maltogenic alpha-amylase / neopullulanase: LAB52_09200, LAB52_03380.
Maltodextrin => Maltose. Maltodextrin + H2O <=> Maltose (R11262, EC 3.2.1.133). Catalysed by cyclomaltodextrinase / maltogenic alpha-amylase / neopullulanase: LAB52_09200, LAB52_03380.
Sucrose => D-Glucose + D-Fructose. Sucrose + H2O <=> D-Fructose + D-Glucose (R00801, EC 3.2.1.20, 3.2.1.26). Catalysed by alpha-glucosidase: LAB52_08920, LAB52_09205; beta-fructofuranosidase: LAB52_01940.
D-Fructose => D-Fructose 6-phosphate. ATP + D-Fructose <=> ADP + D-Fructose 6-phosphate (R00760, EC 2.7.1.4). Catalysed by fructokinase: LAB52_00075.
Sucrose <=> D-Fructose + D-Glucose 1-phosphate. Sucrose + Orthophosphate <=> D-Fructose + D-Glucose 1-phosphate (R00803, EC 2.4.1.7). Catalysed by sucrose phosphorylase: LAB52_07410.
Sucrose => Sucrose 6-phosphate. Sucrose + Protein N(pi)-phospho-L-histidine <=> Sucrose 6-phosphate + Protein histidine (R00811, EC 2.7.1.211). Catalysed by sucrose PTS system EIIBCA or EIIBC component: LAB52_01945.
Sucrose 6-phosphate => D-Fructose + D-Glucose 6-phosphate. Sucrose 6-phosphate + H2O <=> D-Fructose + D-Glucose 6-phosphate (R03921, EC 3.2.1.26). Catalysed by beta-fructofuranosidase: LAB52_01940.

## Modules complete in this genome
Glycogen biosynthesis, glucose-1P => glycogen/starch (M00854)
